One subsystem of Path2Models BMID000000142599, a genome-scale metabolic model of Gluconacetobacter diazotrophicus (strain ATCC 49037 / DSM 5601 / PAl5): 17 reactions and 28 genes.
The model assigns no subsystems; reactions are grouped by the KEGG pathway of their KEGG reaction, so a group may be only a fragment of its pathway. Arrows are two-way because the pipeline did not curate directions.

1. ATP:L-aspartate 4-phosphotransferase, EC 2.7.2.4
   ATP + L-aspartate(1-) ⇌ 4-phosphonato-L-aspartic acid(2-) + ADP  (intracellular)
   Genes: GDIA_RS00685 or MetaCyc_GJPS_1946_MONOMER
   KEGG R00480

2. L-Aspartate-4-semialdehyde:NADP+ oxidoreductase (phosphorylating), EC 1.2.1.11
   H(+) + 4-phosphonato-L-aspartic acid(2-) + NADPH ⇌ L-aspartate 4-semialdehyde + NADP(+) + phosphate  (intracellular)
   Genes: GDIA_RS10630 or MetaCyc_GJPS_1430_MONOMER
   KEGG R02291

3. L-Homoserine:NAD+ oxidoreductase, EC 1.1.1.3
   H(+) + NADH(2-) + L-aspartate 4-semialdehyde ⇌ L-homoserine zwitterion + NAD(+)  (intracellular)
   Genes: GDIA_RS12620
   KEGG R01773

4. L-homoserine:NADP+ oxidoreductase, EC 1.1.1.3
   H(+) + L-aspartate 4-semialdehyde + NADPH ⇌ L-homoserine zwitterion + NADP(+)  (intracellular)
   Genes: GDIA_RS12620 or MetaCyc_GJPS_1051_MONOMER
   KEGG R01775

5. 2,3,4,5-Tetrahydrodipicolinate:NADP+ oxidoreductase, EC 1.3.1.26
   H(+) + NADPH + (S)-2,3-dihydrodipicolinate ⇌ (S)-2,3,4,5-tetrahydrodipicolinate(2-) + NADP(+)  (intracellular)
   Genes: dapB
   KEGG R04199

6. 2,3,4,5-Tetrahydrodipicolinate:NAD+ oxidoreductase, EC 1.3.1.26
   H(+) + NADH(2-) + (S)-2,3-dihydrodipicolinate ⇌ (S)-2,3,4,5-tetrahydrodipicolinate(2-) + NAD(+)  (intracellular)
   Genes: dapB
   KEGG R04198

7. Succinyl-CoA:2,3,4,5-tetrahydropyridine-2,6-dicarboxylate N-succinyltransferase, EC 2.3.1.117
   H2O + (S)-2,3,4,5-tetrahydrodipicolinate(2-) + succinyl-CoA(5-) ⇌ CoA + L-2-succinylamino-6-oxoheptanedioate(3-)  (intracellular)
   Genes: dapD
   KEGG R04365

8. N-Succinyl-L-2,6-diaminoheptanedioate:2-oxoglutarate amino-transferase, EC 2.6.1.17
   L-2-succinylamino-6-oxoheptanedioate(3-) + L-glutamate ⇌ N-(3-carboxylatopropionyl)-LL-2,6-diaminopimelate(2-) + 2-oxoglutarate  (intracellular)
   Genes: GDIA_RS10915 or MetaCyc_GJPS_1488_MONOMER
   KEGG R04475

9. acetyl-CoA:2-oxoglutarate C-acetyltransferase (thioester-hydrolysing, carboxymethyl forming), EC 2.3.3.14, 4.1.3.21
   H2O + 2-oxoglutarate + acetyl-CoA(4-) ⇌ H(+) + (2R)-homocitrate + CoA  (intracellular)
   Genes: nifV or MetaCyc_GJPS_455_MONOMER
   KEGG R00271

10. 2-Hydroxybutane-1,2,4-tricarboxylate hydro-lyase, EC 4.2.1.114, 4.2.1.36, 4.2.1.79
   H2O + but-1-ene-1,2,4-tricarboxylate ⇌ (2R)-homocitrate  (intracellular)
   Genes: acnA
   KEGG R03444

11. N-Succinyl-LL-2,6-diaminoheptanedioate amidohydrolase, EC 3.5.1.18
   succinate(2-) + (2S,6S)-2,6-diaminopimelic acid dizwitterion ⇌ N-(3-carboxylatopropionyl)-LL-2,6-diaminopimelate(2-) + H2O  (intracellular)
   Genes: dapE or MetaCyc_GJPS_2170_MONOMER
   KEGG R02734

12. R04336, EC 3.5.99.-
   H(+) + H2O + (S)-2,3,4,5-tetrahydrodipicolinate(2-) ⇌ (S)-2-amino-6-oxopimelate  (intracellular)
   KEGG R04336

13. L-aspartate-4-semialdehyde hydro-lyase [adding pyruvate and cyclizing; (2S,4S)-4-hydroxy-2,3,4,5-tetrahydrodipicolinate-forming], EC 4.3.3.-, 4.3.3.7
   pyruvate + L-aspartate 4-semialdehyde ⇌ H(+) + H2O + (4S)-4-hydroxy-2,3,4,5-tetrahydro-(2S)-dipicolinate  (intracellular)
   Genes: dapA or GDIA_RS04540 or GDIA_RS04580 or MetaCyc_GJPS_1915_MONOMER or MetaCyc_GJPS_2756_MONOMER
   KEGG R10147

14. UDP-N-acetylmuramoyl-L-alanyl-D-glutamyl-meso-2,6-diaminoheptanedioate:D-alanyl-D-alanine ligase(ADP-forming), EC 6.3.2.10, 6.3.2.15
   H(+) + UDP-N-acetylmuramoyl-L-alanyl-D-glutamyl-6-carboxy-L-lysyl-D-alanyl-D-alanine + ADP + phosphate ⇌ UDP-N-acetylmuramoyl-L-alanyl-D-gamma-glutamyl-meso-2,6-diaminoheptanedioate(4-) + ATP + D-alanyl-D-alanine  (intracellular)
   Genes: GDIA_RS15925 or MetaCyc_GJPS_3242_MONOMER
   KEGG R04617

15. UDP-N-acetylmuramoyl-L-alanyl-D-glutamate:(L)-meso-2,6-diaminoheptanedioate gamma-ligase (ADP-forming), EC 6.3.2.13
   H(+) + UDP-N-acetylmuramoyl-L-alanyl-D-gamma-glutamyl-meso-2,6-diaminoheptanedioate(4-) + ADP + phosphate ⇌ ATP + meso-2,6-diaminopimelic acid dizwitterion + UDP-N-acetylmuramoyl-L-alanyl-D-glutamate(4-)  (intracellular)
   Genes: GDIA_RS15930 or MetaCyc_GJPS_3241_MONOMER
   KEGG R02788

16. LL-2,6-Diaminoheptanedioate 2-epimerase, EC 5.1.1.7
   (2S,6S)-2,6-diaminopimelic acid dizwitterion ⇌ meso-2,6-diaminopimelic acid dizwitterion  (intracellular)
   Genes: dapF or MetaCyc_GJPS_2346_MONOMER
   KEGG R02735

17. meso-2,6-diaminoheptanedioate carboxy-lyase (L-lysine-forming), EC 4.1.1.20
   H(+) + meso-2,6-diaminopimelic acid dizwitterion ⇌ CO(2) + L-lysinium(1+)  (intracellular)
   Genes: lysA or MetaCyc_GJPS_3020_MONOMER
   KEGG R00451

Subsystem: Lysine biosynthesis